One subsystem of Path2Models BMID000000142473, a genome-scale metabolic model of Amycolatopsis mediterranei S699: 24 reactions and 26 genes.
The model assigns no subsystems; reactions are grouped by the KEGG pathway of their KEGG reaction, so a group may be only a fragment of its pathway. Arrows are two-way because the pipeline did not curate directions.

1. R03898, EC 4.2.1.35
   H2O + citraconate(2-) ⇌ D-erythro-3-methylmalate(2-)  (intracellular)
   Genes: AMES_1710 or AMES_1711

2. (2R,3S)-3-methylmalate:NAD+ oxidoreductase, EC 1.1.1.85, 1.1.1.n5
   NADH(2-) + CO(2) + 2-oxobutanoate ⇌ D-erythro-3-methylmalate(2-) + NAD(+)  (intracellular)
   Genes: AMES_1684

3. L-Valine:NAD+ oxidoreductase(deaminating), EC 1.4.1.23, 1.4.1.9
   H(+) + NADH(2-) + NH4(+) + 3-methyl-2-oxobutanoate ⇌ L-valine zwitterion + H2O + NAD(+)  (intracellular)
   Genes: AMES_6856 or AMES_2159 or AMES_4696

4. 3-Isopropylmalate:NAD+ oxidoreductase, EC 1.1.1.85
   H(+) + NADH(2-) + (2S)-2-isopropyl-3-oxosuccinate(2-) ⇌ NAD(+) + (2R,3S)-3-isopropylmalate(2-)  (intracellular)
   Genes: AMES_1684

5. 3-Isopropylmalate hydro-lyase, EC 4.2.1.33
   (2R,3S)-3-isopropylmalate(2-) ⇌ 2-isopropylmaleate(2-) + H2O  (intracellular)
   Genes: AMES_1710 or AMES_1711

6. 2-Isopropylmalate hydro-lyase, EC 4.2.1.33
   (2S)-2-isopropylmalate(2-) ⇌ 2-isopropylmaleate(2-) + H2O  (intracellular)
   Genes: AMES_1710 or AMES_1711

7. L-leucine:NAD+ oxidoreductase (deaminating), EC 1.4.1.9
   H(+) + NADH(2-) + NH4(+) + 4-methyl-2-oxopentanoate ⇌ L-leucine zwitterion + H2O + NAD(+)  (intracellular)
   Genes: AMES_2159 or AMES_4696

8. L-Leucine:2-oxoglutarate aminotransferase, EC 2.6.1.42, 2.6.1.6, 2.6.1.67
   4-methyl-2-oxopentanoate + L-glutamate ⇌ L-leucine zwitterion + 2-oxoglutarate  (intracellular)
   Genes: AMES_2159 or AMES_4696

9. L-Valine:2-oxoglutarate aminotransferase, EC 2.6.1.42, 2.6.1.6
   3-methyl-2-oxobutanoate + L-glutamate ⇌ L-valine zwitterion + 2-oxoglutarate  (intracellular)
   Genes: AMES_2159 or AMES_4696 or AMES_6856

10. L-Isoleucine:2-oxoglutarate aminotransferase, EC 2.6.1.42, 2.6.1.67
   2-oxoglutarate + L-isoleucine zwitterion ⇌ (S)-3-methyl-2-oxovalerate + L-glutamate  (intracellular)
   Genes: AMES_2159 or AMES_4696

11. (R)-2,3-Dihydroxy-3-methylpentanoate hydro-lyase, EC 4.2.1.9
   H2O + (S)-3-methyl-2-oxovalerate ⇌ (2R,3R)-2,3-dihydroxy-3-methylpentanoate  (intracellular)
   Genes: AMES_1671 or AMES_5137 or AMES_6888 or AMES_7390

12. (R)-2,3-Dihydroxy-3-methylpentanoate:NADP+ oxidoreductase (isomerizing), EC 1.1.1.86
   H(+) + (R)-3-hydroxy-3-methyl-2-oxopentanoate + NADPH ⇌ (2R,3R)-2,3-dihydroxy-3-methylpentanoate + NADP(+)  (intracellular)
   Genes: AMES_1675

13. (R)-2,3-Dihydroxy-3-methylbutanoate:NADP+ oxidoreductase (isomerizing), EC 1.1.1.86
   H(+) + 3-hydroxy-3-methyl-2-oxobutanoate + NADPH ⇌ NADP(+) + 2,3-dihydroxy-3-methylbutanoate  (intracellular)
   Genes: AMES_1675

14. 2,3-Dihydroxy-3-methylbutanoate hydro-lyase, EC 4.2.1.9
   2,3-dihydroxy-3-methylbutanoate ⇌ H2O + 3-methyl-2-oxobutanoate  (intracellular)
   Genes: AMES_1671 or AMES_5137 or AMES_6888 or AMES_7390

15. acetyl-CoA:3-methyl-2-oxobutanoate C-acetyltransferase (thioester-hydrolysing, carboxymethyl-forming), EC 2.3.3.13, 4.1.3.12
   H2O + acetyl-CoA(4-) + 3-methyl-2-oxobutanoate ⇌ H(+) + CoA + (2S)-2-isopropylmalate(2-)  (intracellular)
   Genes: AMES_1685 or AMES_8751

16. L-Valine:pyruvate aminotransferase, EC 2.6.1.66
   3-methyl-2-oxobutanoate + L-alanine zwitterion ⇌ L-valine zwitterion + pyruvate  (intracellular)
   Genes: AMES_2159 or AMES_4696 or AMES_6856

17. pyruvate:2-oxobutanoate acetaldehydetransferase (decarboxylating), EC 2.2.1.6, 4.1.3.18
   H(+) + 2-oxobutanoate + pyruvate ⇌ (S)-2-hydroxy-2-ethyl-3-oxobutanoate + CO(2)  (intracellular)
   Genes: AMES_0334 or AMES_1673 or AMES_1674 or AMES_2593 or AMES_2986 or AMES_4516 or AMES_7743 or AMES_7766

18. (S)-2-Aceto-2-hydroxybutanoate:NADP+ oxidoreductase (isomerizing), EC 1.1.1.86, 5.4.99.3
   (S)-2-hydroxy-2-ethyl-3-oxobutanoate ⇌ (R)-3-hydroxy-3-methyl-2-oxopentanoate  (intracellular)
   Genes: AMES_1675

19. pyruvate:pyruvate acetaldehydetransferase (decarboxylating), EC 2.2.1.6, 4.1.3.18
   H(+) + 2 pyruvate ⇌ CO(2) + 2-acetyllactate  (intracellular)
   Genes: AMES_0334 or AMES_1673 or AMES_1674 or AMES_2593 or AMES_2986 or AMES_4516 or AMES_7743 or AMES_7766

20. 2-Acetolactate methylmutase, EC 1.1.1.86, 5.4.99.3
   3-hydroxy-3-methyl-2-oxobutanoate ⇌ 2-acetyllactate  (intracellular)
   Genes: AMES_1675

21. R01652, EC 1.1.1.85
   H(+) + (2S)-2-isopropyl-3-oxosuccinate(2-) ⇌ CO(2) + 4-methyl-2-oxopentanoate  (intracellular)
   Genes: AMES_1684

22. L-Isoleucine:NAD+ oxidoreductase(deaminating), EC 1.4.1.9
   H2O + L-isoleucine zwitterion + NAD(+) ⇌ H(+) + NADH(2-) + NH4(+) + (S)-3-methyl-2-oxovalerate  (intracellular)
   Genes: AMES_2159 or AMES_4696

23. L-threonine ammonia-lyase (2-oxobutanoate-forming), EC 4.3.1.19
   NH4(+) + 2-oxobutanoate ⇌ L-threonine zwitterion  (intracellular)
   Genes: AMES_1623 or AMES_3283 or AMES_5790 or AMES_7979 or AMES_8450

24. (R)-2-Methylmalate hydro-lyase, EC 4.2.1.35
   H2O + citraconate(2-) ⇌ D-citramalate(2-)  (intracellular)
   Genes: AMES_1710 or AMES_1711

Subsystem: Valine, leucine and isoleucine biosynthesis